Fatty acid biosynthesis in Salmonella enterica subsp enterica serovar Enteritidis str 629163
Subsystem of AGORA2 Salmonella enterica subsp enterica serovar Enteritidis str 629163, a genome-scale metabolic model of Salmonella enterica subsp enterica serovar Enteritidis str 629163, version 2.01. It holds 3 reactions and 2 genes.

1. 3-Hydroxy-OPC4-CoA :NAD+ Oxidoreductase
   3-Hydroxy-OPC4-CoA + NAD+ <=> 3-Oxo-OPC4-CoA + H+ + NADH  (cytosol)
   Genes: SEEE9163_RS25070 or SEEE9163_RS40220

2. 3-Hydroxy-OPC6-CoA:NAD+ Oxidoreductase
   3-Hydroxy-OPC6-CoA + NAD+ <=> 3-Oxo-OPC6-CoA + H+ + NADH  (cytosol)
   Genes: SEEE9163_RS40220 or SEEE9163_RS25070

3. 3-Hydroxy-OPC8-CoA:NAD+ Oxidoreductase
   3-Hydroxy-OPC8-CoA + NAD+ <=> 3-Oxo-OPC8-CoA + H+ + NADH  (cytosol)
   Genes: SEEE9163_RS25070 or SEEE9163_RS40220